Lipopolysaccharide Biosynthesis / Recycling in Zymomonas mobilis subsp. mobilis ZM4 = ATCC 31821
Subsystem of iZM4_478 (danlab-uw/zmRBA), a genome-scale metabolic model of Zymomonas mobilis subsp. mobilis ZM4 = ATCC 31821. It holds 3 reactions and 7 genes.

1. KDO(2)-lipid IV A transport via ABC system (periplasm to extracellular) (K2L4Aabctex)
   ATP [cytoplasm] + H2O [cytoplasm] + KDO(2)-lipid IV(A) [periplasm] => ADP [cytoplasm] + H+ [cytoplasm] + KDO(2)-lipid IV(A) [extracellular] + Phosphate [cytoplasm]
   Genes: ZMO0276 and ZMO0275 and ZMO0277 and ZMO1393 and ZMO1394

2. 3-deoxy-manno-octulosonate cytidylyltransferase (KDOCT2), EC 2.7.7.38
   CTP + 3-Deoxy-D-manno-2-octulosonate => CMP-3-deoxy-D-manno-octulosonate + Diphosphate  (cytoplasm)
   Genes: ZMO1489

3. 3-deoxy -D-manno-octulosonic -acid 8-phosphate synthase (KDOPS), EC 4.1.2.16
   D-Arabinose 5-phosphate + H2O + Phosphoenolpyruvate => 3-Deoxy-D-manno-octulosonate 8-phosphate + Phosphate  (cytoplasm)
   Genes: ZMO1488